Fatty acid synthesis in Listeria monocytogenes
Subsystem of Listeria_monocytogenes_SLCC_2540 (opencobra/cobratoolbox), a genome-scale metabolic model of Listeria monocytogenes. It holds 132 reactions and 8 genes.

reaction | equation | compartment | EC | gene rule | PMID
2-methylpropionyl-ACPmalonyl-[acyl-carrier-protein] C-acyltransferase (decarboxylating) | H+ + Malonyl-[acyl-carrier protein] + 2-methylpropionyl-ACP,isobutyryl-ACP → acyl carrier protein + CO2 + 4-methyl-3-oxo-pentanoyl-ACP | cytosol | - | 879089.6.peg.2299 and 879089.6.peg.2298 | -
4-methyl-3-oxo-pentanoyl-ACPNADP+ oxidoreductase | H+ + NADPH + 4-methyl-3-oxo-pentanoyl-ACP ⇌ NADP+ + 4-methyl-3-hydroxy-pentanoyl-ACP | cytosol | - | 879089.6.peg.1889 or 879089.6.peg.1445 or 879089.6.peg.357 | -
4-methyl-3-hydroxy-pentanoyl-ACP hydro-lyase | 4-methyl-3-hydroxy-pentanoyl-ACP → H2O + 4-methyl-trans-pent-2-enoyl-ACP | cytosol | - | 879089.6.peg.2561 | -
4mtpent2eACP[c][e]:nad[c]P+ oxidoreductase (A-specific) | H+ + NADPH + 4-methyl-trans-pent-2-enoyl-ACP → NADP+ + 4-methyl-pentanoyl-ACP | cytosol | - | 879089.6.peg.1771 | -
4-methyl-pentanoyl-ACPmalonyl-[acyl-carrier-protein] C-acyltransferase (decarboxylating) | H+ + Malonyl-[acyl-carrier protein] + 4-methyl-pentanoyl-ACP → acyl carrier protein + CO2 + 6-methyl-3-oxo-heptanoyl-ACP | cytosol | - | 879089.6.peg.2299 and 879089.6.peg.2298 | -
6-methyl-3-oxo-heptanoyl-ACPNADP+ oxidoreductase | H+ + NADPH + 6-methyl-3-oxo-heptanoyl-ACP ⇌ NADP+ + 6-methyl-3-hydroxy-heptanoyl-ACP | cytosol | - | 879089.6.peg.1889 or 879089.6.peg.1445 or 879089.6.peg.357 | -
6-methyl-3-hydroxy-heptanoyl-ACP hydro-lyase | 6-methyl-3-hydroxy-heptanoyl-ACP → H2O + 6-methyl-trans-hept-2-enoyl-ACP | cytosol | - | 879089.6.peg.2561 | -
6mthept2eACP[c][e]:nad[c]P+ oxidoreductase (A-specific) | H+ + NADPH + 6-methyl-trans-hept-2-enoyl-ACP → NADP+ + 6-methyl-heptanoyl-ACP | cytosol | - | 879089.6.peg.1771 | -
6-methyl-heptanoyl-ACPmalonyl-[acyl-carrier-protein] C-acyltransferase (decarboxylating) | H+ + Malonyl-[acyl-carrier protein] + 6-methyl-heptanoyl-ACP → acyl carrier protein + CO2 + 8-methyl-3-oxo-nonanoyl-ACP | cytosol | - | 879089.6.peg.2299 and 879089.6.peg.2298 | -
8-methyl-3-oxo-nonanoyl-ACPNADP+ oxidoreductase | H+ + NADPH + 8-methyl-3-oxo-nonanoyl-ACP ⇌ NADP+ + 8-methyl-3-hydroxy-nonanoyl-ACP | cytosol | - | 879089.6.peg.1889 or 879089.6.peg.1445 or 879089.6.peg.357 | -
8-methyl-3-hydroxy-nonanoyl-ACP hydro-lyase | 8-methyl-3-hydroxy-nonanoyl-ACP → H2O + 8-methyl-trans-non-2-enoyl-ACP | cytosol | - | 879089.6.peg.2561 | -
8mtnon2eACP[c][e]:nad[c]P+ oxidoreductase (A-specific) | H+ + NADPH + 8-methyl-trans-non-2-enoyl-ACP → NADP+ + 8-methyl-nonanoyl-ACP | cytosol | - | 879089.6.peg.1771 | -
8-methyl-nonanoyl-ACPmalonyl-[acyl-carrier-protein] C-acyltransferase (decarboxylating) | H+ + Malonyl-[acyl-carrier protein] + 8-methyl-nonanoyl-ACP → acyl carrier protein + CO2 + 10-methyl-3-oxo-undecanoyl-ACP | cytosol | - | 879089.6.peg.2299 and 879089.6.peg.2298 | -
10-methyl-3-oxo-undecanoyl-ACPNADP+ oxidoreductase | H+ + NADPH + 10-methyl-3-oxo-undecanoyl-ACP ⇌ NADP+ + 10-methyl-3-hydroxy-undecanoyl-ACP | cytosol | - | 879089.6.peg.1889 or 879089.6.peg.1445 or 879089.6.peg.357 | -
10-methyl-3-hydroxy-undecanoyl-ACP hydro-lyase | 10-methyl-3-hydroxy-undecanoyl-ACP → H2O + 10-methyl-trans-undec-2-enoyl-ACP | cytosol | - | 879089.6.peg.2561 | -
10mtundec2eACP[c][e]:nad[c]P+ oxidoreductase (A-specific) | H+ + NADPH + 10-methyl-trans-undec-2-enoyl-ACP → NADP+ + 10-methyl-undecanoyl-ACP | cytosol | - | 879089.6.peg.1771 | -
10-methyl-undecanoyl-ACPmalonyl-[acyl-carrier-protein] C-acyltransferase (decarboxylating) | H+ + Malonyl-[acyl-carrier protein] + 10-methyl-undecanoyl-ACP → acyl carrier protein + CO2 + 12-methyl-3-oxo-tridecanoyl-ACP | cytosol | - | 879089.6.peg.2299 and 879089.6.peg.2298 | -
12-methyl-3-oxo-tridecanoyl-ACPNADP+ oxidoreductase | H+ + NADPH + 12-methyl-3-oxo-tridecanoyl-ACP ⇌ NADP+ + 12-methyl-3-hydroxy-tridecanoyl-ACP | cytosol | - | 879089.6.peg.1889 or 879089.6.peg.1445 or 879089.6.peg.357 | -
12-methyl-3-hydroxy-tridecanoyl-ACP hydro-lyase | 12-methyl-3-hydroxy-tridecanoyl-ACP → H2O + 12-methyl-trans-tridec-2-enoyl-ACP | cytosol | - | 879089.6.peg.2561 | -
12mttritec2eACP[c][e]:nad[c]P+ oxidoreductase (A-specific) | H+ + NADPH + 12-methyl-trans-tridec-2-enoyl-ACP → NADP+ + 12-methyl-tridecanoyl-ACP | cytosol | - | 879089.6.peg.1771 | -
12-methyl-tridecanoyl-ACPmalonyl-[acyl-carrier-protein] C-acyltransferase (decarboxylating) | H+ + Malonyl-[acyl-carrier protein] + 12-methyl-tridecanoyl-ACP → acyl carrier protein + CO2 + 14-methyl-3-oxo-pentadecanoyl-ACP | cytosol | - | 879089.6.peg.2299 and 879089.6.peg.2298 | -
14-methyl-3-oxo-pentadecanoyl-ACPNADP+ oxidoreductase | H+ + NADPH + 14-methyl-3-oxo-pentadecanoyl-ACP ⇌ NADP+ + 14-methyl-3-hydroxy-pentadecanoyl-ACP | cytosol | - | 879089.6.peg.1889 or 879089.6.peg.1445 or 879089.6.peg.357 | -
14-methyl-3-hydroxy-pentadecanoyl-ACP hydro-lyase | 14-methyl-3-hydroxy-pentadecanoyl-ACP → H2O + 14-methyl-trans-pentadec-2-enoyl-ACP | cytosol | - | 879089.6.peg.2561 | -
14mtpentdec2eACP[c][e]:nad[c]P+ oxidoreductase (A-specific) | H+ + NADPH + 14-methyl-trans-pentadec-2-enoyl-ACP → NADP+ + 14-methyl-pentadecanoyl-ACP | cytosol | - | 879089.6.peg.1771 | -
14-methyl-trans-pentadec-2-enoyl-ACPNAD+ oxidoreductase (A-specific) | H+ + 14-methyl-trans-pentadec-2-enoyl-ACP + NADH → NAD+ + 14-methyl-pentadecanoyl-ACP | cytosol | - | 879089.6.peg.971 | -
acyl-[acyl-carrier-protein] synthetase  (n-C12:0) | acyl carrier protein + ATP + laurate → Dodecanoyl-ACP (n-C12:0ACP) + AMP + Diphosphate | cytosol | 6.2.1. | - | -
3-oxoacyl-[acyl-carrier-protein] synthase (n-C14:0) | H+ + Malonyl-[acyl-carrier protein] + Dodecanoyl-ACP (n-C12:0ACP) → acyl carrier protein + CO2 + 3-Oxotetradecanoyl-[acyl-carrier protein] | cytosol | 2.3.1.86 | 879089.6.peg.2299 and 879089.6.peg.2298 | -
3-oxoacyl-[acyl-carrier-protein] reductase (n-C14:0) | H+ + NADPH + 3-Oxotetradecanoyl-[acyl-carrier protein] ⇌ NADP+ + (R)-3-Hydroxytetradecanoyl-[acyl-carrier protein] | cytosol | 1.1.1.100, 2.3.1.-, 2.3.1.85 | 879089.6.peg.1889 or 879089.6.peg.1445 or 879089.6.peg.357 | -
3-hydroxyacyl-[acyl-carrier-protein] dehydratase (n-C14:0) | (R)-3-Hydroxytetradecanoyl-[acyl-carrier protein] → H2O + trans-Tetradec-2-enoyl-[acyl-carrier protein] | cytosol | 2.3.1.-, 2.3.1.85, 2.3.1.86 | 879089.6.peg.2561 | -
enoyl-[acyl-carrier-protein] reductase (NADH) (n-C14:0) | H+ + trans-Tetradec-2-enoyl-[acyl-carrier protein] + NADH → Myristoyl-ACP (n-C14:0ACP) + NAD+ | cytosol | 2.3.1.- | 879089.6.peg.971 | -
3-oxoacyl-[acyl-carrier-protein] synthase (n-C16:0) | H+ + Malonyl-[acyl-carrier protein] + Myristoyl-ACP (n-C14:0ACP) → acyl carrier protein + CO2 + 3-Oxohexadecanoyl-[acyl-carrier protein] | cytosol | 2.3.1.86 | 879089.6.peg.2299 and 879089.6.peg.2298 | -
3-oxoacyl-[acyl-carrier-protein] reductase (n-C16:0) | H+ + NADPH + 3-Oxohexadecanoyl-[acyl-carrier protein] ⇌ NADP+ + R-3-hydroxypalmitoyl-[acyl-carrier protein] | cytosol | 1.1.1.100, 2.3.1.-, 2.3.1.85 | 879089.6.peg.1889 or 879089.6.peg.1445 or 879089.6.peg.357 | -
3-hydroxyacyl-[acyl-carrier-protein] dehydratase (n-C16:0) | R-3-hydroxypalmitoyl-[acyl-carrier protein] → H2O + trans-Hexadec-2-enoyl-[acyl-carrier protein] | cytosol | 2.3.1.-, 2.3.1.85, 2.3.1.86 | 879089.6.peg.2561 | -
enoyl-[acyl-carrier-protein] reductase (NADH) (n-C16:0) | H+ + trans-Hexadec-2-enoyl-[acyl-carrier protein] + NADH → Palmitoyl-ACP (n-C16:0ACP) + NAD+ | cytosol | 1.3.1.9 | 879089.6.peg.971 | -
3-oxoacyl-[acyl-carrier-protein] synthase (n-C18:0) | H+ + Malonyl-[acyl-carrier protein] + Palmitoyl-ACP (n-C16:0ACP) → acyl carrier protein + CO2 + 3-Oxooctadecanoyl-[acyl-carrier protein] | cytosol | 2.3.1.41 | 879089.6.peg.2299 and 879089.6.peg.2298 | -
3-oxoacyl-[acyl-carrier-protein] reductase (n-C18:0) | H+ + NADPH + 3-Oxooctadecanoyl-[acyl-carrier protein] ⇌ NADP+ + (R)-3-Hydroxyoctadecanoyl-[acyl-carrier protein] | cytosol | 1.1.1.100 | 879089.6.peg.1889 or 879089.6.peg.1445 or 879089.6.peg.357 | -
3-hydroxyacyl-[acyl-carrier-protein] dehydratase (n-C18:0) | (R)-3-Hydroxyoctadecanoyl-[acyl-carrier protein] → H2O + trans-octadec-2-enoyl-[acyl-carrier protein] | cytosol | 2.3.1.-, 4.2.1.-, 4.2.1.61 | 879089.6.peg.2561 | -
enoyl-[acyl-carrier-protein] reductase (NADH) (n-C18:0) | H+ + trans-octadec-2-enoyl-[acyl-carrier protein] + NADH → NAD+ + Octadecanoyl-ACP (n-C18:0ACP) | cytosol | 1.3.1.9 | 879089.6.peg.971 | -
enoyl-[acyl-carrier-protein] reductase (NADPH) (n-C18:0) | H+ + NADPH + trans-octadec-2-enoyl-[acyl-carrier protein] → NADP+ + Octadecanoyl-ACP (n-C18:0ACP) | cytosol | 1.3.1.10 | 879089.6.peg.1771 | -
enoyl-[acyl-carrier-protein] reductase (NADPH) (n-C16:0) | H+ + NADPH + trans-Hexadec-2-enoyl-[acyl-carrier protein] → NADP+ + Palmitoyl-ACP (n-C16:0ACP) | cytosol | 1.3.1.10 | 879089.6.peg.1771 | -
3-hydroxy-palmetoyl-ACP synthesis | 2 H+ + NADPH + Malonyl-[acyl-carrier protein] + Myristoyl-ACP (n-C14:0ACP) → NADP+ + acyl carrier protein + R-3-hydroxypalmitoyl-[acyl-carrier protein] + CO2 | cytosol | - | - | -
enoyl-[acyl-carrier-protein] reductase (NADPH) (n-C14:0) | H+ + NADPH + trans-Tetradec-2-enoyl-[acyl-carrier protein] → NADP+ + Myristoyl-ACP (n-C14:0ACP) | cytosol | 2.3.1.86 | 879089.6.peg.1771 | -
12-methyl-trans-tridec-2-enoyl-ACPNAD+ oxidoreductase (A-specific) | H+ + 12-methyl-trans-tridec-2-enoyl-ACP + NADH → 12-methyl-tridecanoyl-ACP + NAD+ | cytosol | - | 879089.6.peg.971 | -
10-methyl-trans-undec-2-enoyl-ACPNAD+ oxidoreductase (A-specific) | H+ + 10-methyl-trans-undec-2-enoyl-ACP + NADH → 10-methyl-undecanoyl-ACP + NAD+ | cytosol | - | 879089.6.peg.971 | -
8-methyl-trans-non-2-enoyl-ACPNAD+ oxidoreductase (A-specific) | H+ + 8-methyl-trans-non-2-enoyl-ACP + NADH → 8-methyl-nonanoyl-ACP + NAD+ | cytosol | - | 879089.6.peg.971 | -
6-methyl-trans-hept-2-enoyl-ACPNAD+ oxidoreductase (A-specific) | H+ + 6-methyl-trans-hept-2-enoyl-ACP + NADH → 6-methyl-heptanoyl-ACP + NAD+ | cytosol | - | 879089.6.peg.971 | -
4-methyl-trans-pent-2-enoyl-ACPNAD+ oxidoreductase (A-specific) | H+ + 4-methyl-trans-pent-2-enoyl-ACP + NADH → 4-methyl-pentanoyl-ACP + NAD+ | cytosol | - | 879089.6.peg.971 | -
3-methylbutanoyl-ACPmalonyl-[acyl-carrier-protein] C-acyltransferase (decarboxylating) | H+ + Malonyl-[acyl-carrier protein] + 3-methylbutanoyl-ACP,isovaleryl-ACP → acyl carrier protein + CO2 + 5-methyl-3-oxo-hexanoyl-ACP | cytosol | - | 879089.6.peg.2299 and 879089.6.peg.2298 | -
5-methyl-3-oxo-hexanoyl-ACPNADP+ oxidoreductase | H+ + NADPH + 5-methyl-3-oxo-hexanoyl-ACP ⇌ NADP+ + 5-methyl-3-hydroxy-hexanoyl-ACP | cytosol | - | 879089.6.peg.1889 or 879089.6.peg.1445 or 879089.6.peg.357 | -
5-methyl-3-hydroxy-hexanoyl-ACP hydro-lyase | 5-methyl-3-hydroxy-hexanoyl-ACP → H2O + 5-methyl-trans-hex-2-enoyl-ACP | cytosol | - | 879089.6.peg.2561 | -
5mthex2eACP[c][e]:nad[c]P+ oxidoreductase (A-specific) | H+ + NADPH + 5-methyl-trans-hex-2-enoyl-ACP → NADP+ + 5-methyl-hexanoyl-ACP | cytosol | - | 879089.6.peg.1771 | -
5-methyl-hexanoyl-ACPmalonyl-[acyl-carrier-protein] C-acyltransferase (decarboxylating) | H+ + Malonyl-[acyl-carrier protein] + 5-methyl-hexanoyl-ACP → acyl carrier protein + CO2 + 7-methyl-3-oxo-octanoyl-ACP | cytosol | - | 879089.6.peg.2299 and 879089.6.peg.2298 | -
7-methyl-3-oxo-octanoyl-ACPNADP+ oxidoreductase | H+ + NADPH + 7-methyl-3-oxo-octanoyl-ACP ⇌ NADP+ + 7-methyl-3-hydroxy-octanoyl-ACP | cytosol | - | 879089.6.peg.1889 or 879089.6.peg.1445 or 879089.6.peg.357 | -
7-methyl-3-hydroxy-octanoyl-ACP hydro-lyase | 7-methyl-3-hydroxy-octanoyl-ACP → H2O + 7-methyl-trans-oct-2-enoyl-ACP | cytosol | - | 879089.6.peg.2561 | -
7mtoct2eACP[c][e]:nad[c]P+ oxidoreductase (A-specific) | H+ + NADPH + 7-methyl-trans-oct-2-enoyl-ACP → NADP+ + 7-methyl-octanoyl-ACP | cytosol | - | 879089.6.peg.1771 | -
7-methyl-octanoyl-ACPmalonyl-[acyl-carrier-protein] C-acyltransferase (decarboxylating) | H+ + Malonyl-[acyl-carrier protein] + 7-methyl-octanoyl-ACP → acyl carrier protein + CO2 + 9-methyl-3-oxo-decanoyl-ACP | cytosol | - | 879089.6.peg.2299 and 879089.6.peg.2298 | -
9-methyl-3-oxo-decanoyl-ACPNADP+ oxidoreductase | H+ + NADPH + 9-methyl-3-oxo-decanoyl-ACP ⇌ NADP+ + 9-methyl-3-hydroxy-decanoyl-ACP | cytosol | - | 879089.6.peg.1889 or 879089.6.peg.1445 or 879089.6.peg.357 | -
9-methyl-3-hydroxy-decanoyl-ACP hydro-lyase | 9-methyl-3-hydroxy-decanoyl-ACP → H2O + 9-methyl-trans-dec-2-enoyl-ACP | cytosol | - | 879089.6.peg.2561 | -
9mtdec2eACP[c][e]:nad[c]P+ oxidoreductase (A-specific | H+ + NADPH + 9-methyl-trans-dec-2-enoyl-ACP → NADP+ + 9-methyl-decanoyl-ACP | cytosol | - | 879089.6.peg.1771 | -
9-methyl-decanoyl-ACPmalonyl-[acyl-carrier-protein] C-acyltransferase (decarboxylating) | H+ + Malonyl-[acyl-carrier protein] + 9-methyl-decanoyl-ACP → acyl carrier protein + CO2 + 11-methyl-3-oxo-dodecanoyl-ACP | cytosol | - | 879089.6.peg.2299 and 879089.6.peg.2298 | -
11-methyl-3-oxo-dodecanoyl-ACPNADP+ oxidoreductase | H+ + NADPH + 11-methyl-3-oxo-dodecanoyl-ACP ⇌ NADP+ + 11-methyl-3-hydroxy-dodecanoyl-ACP | cytosol | - | 879089.6.peg.1889 or 879089.6.peg.1445 or 879089.6.peg.357 | -
11-methyl-3-hydroxy-dodecanoyl-ACP hydro-lyase | 11-methyl-3-hydroxy-dodecanoyl-ACP → H2O + 11-methyl-trans-dodec-2-enoyl-ACP | cytosol | - | 879089.6.peg.2561 | -
11mtddec2eACP[c][e]:nad[c]P+ oxidoreductase (A-specific) | H+ + NADPH + 11-methyl-trans-dodec-2-enoyl-ACP → NADP+ + 11-methyl-dodecanoyl-ACP | cytosol | - | 879089.6.peg.1771 | -
11-methyl-dodecanoyl-ACPmalonyl-[acyl-carrier-protein] C-acyltransferase (decarboxylating) | H+ + Malonyl-[acyl-carrier protein] + 11-methyl-dodecanoyl-ACP → acyl carrier protein + CO2 + 13-methyl-3-oxo-tetra-decanoyl-ACP | cytosol | - | 879089.6.peg.2299 and 879089.6.peg.2298 | -
13-methyl-3-oxo-tetra-decanoyl-ACPNADP+ oxidoreductase | H+ + NADPH + 13-methyl-3-oxo-tetra-decanoyl-ACP ⇌ NADP+ + 13-methyl-3-hydroxy-tetra-decanoyl-ACP | cytosol | - | 879089.6.peg.1889 or 879089.6.peg.1445 or 879089.6.peg.357 | -
13-methyl-3-hydroxy-tetra-decanoyl-ACP hydro-lyase | 13-methyl-3-hydroxy-tetra-decanoyl-ACP → H2O + 13-methyl-trans-tetra-dec-2-enoyl-ACP | cytosol | - | 879089.6.peg.2561 | -
13mtmrs2eACP[c][e]:nad[c]P+ oxidoreductase (A-specific) | H+ + NADPH + 13-methyl-trans-tetra-dec-2-enoyl-ACP → NADP+ + 13-methyl-tetra-decanoyl-ACP | cytosol | - | 879089.6.peg.1771 | -
13-methyl-tetra-decanoyl-ACPmalonyl-[acyl-carrier-protein] C-acyltransferase (decarboxylating) | H+ + Malonyl-[acyl-carrier protein] + 13-methyl-tetra-decanoyl-ACP → acyl carrier protein + CO2 + 15-methyl-3-oxo-hexa-decanoyl-ACP | cytosol | - | 879089.6.peg.2299 and 879089.6.peg.2298 | -
15-methyl-3-oxo-hexa-decanoyl-ACPNADP+ oxidoreductase | H+ + NADPH + 15-methyl-3-oxo-hexa-decanoyl-ACP ⇌ NADP+ + 15-methyl-3-hydroxy-hexa-decanoyl-ACP | cytosol | - | 879089.6.peg.1889 or 879089.6.peg.1445 or 879089.6.peg.357 | -
15-methyl-3-hydroxy-hexa-decanoyl-ACP hydro-lyase | 15-methyl-3-hydroxy-hexa-decanoyl-ACP → H2O + 15-methyl-trans-hexa-dec-2-enoyl-ACP | cytosol | - | 879089.6.peg.2561 | -
15mtpalm2eACP[c][e]:nad[c]P+ oxidoreductase (A-specific) | H+ + NADPH + 15-methyl-trans-hexa-dec-2-enoyl-ACP → NADP+ + 15-methyl-hexa-decanoyl-ACP | cytosol | - | 879089.6.peg.1771 | -
15-methyl-trans-hexa-dec-2-enoyl-ACPNAD+ oxidoreductase (A-specific) | H+ + 15-methyl-trans-hexa-dec-2-enoyl-ACP + NADH → NAD+ + 15-methyl-hexa-decanoyl-ACP | cytosol | - | 879089.6.peg.971 | -
13-methyl-trans-tetra-dec-2-enoyl-ACPNAD+ oxidoreductase (A-specific) | H+ + 13-methyl-trans-tetra-dec-2-enoyl-ACP + NADH → 13-methyl-tetra-decanoyl-ACP + NAD+ | cytosol | - | 879089.6.peg.971 | -
11-methyl-trans-dodec-2-enoyl-ACPNAD+ oxidoreductase (A-specific) | H+ + 11-methyl-trans-dodec-2-enoyl-ACP + NADH → 11-methyl-dodecanoyl-ACP + NAD+ | cytosol | - | 879089.6.peg.971 | -
9-methyl-trans-dec-2-enoyl-ACPNAD+ oxidoreductase (A-specific) | H+ + 9-methyl-trans-dec-2-enoyl-ACP + NADH → 9-methyl-decanoyl-ACP + NAD+ | cytosol | - | 879089.6.peg.971 | -
7-methyl-trans-oct-2-enoyl-ACPNAD+ oxidoreductase (A-specific) | H+ + 7-methyl-trans-oct-2-enoyl-ACP + NADH → 7-methyl-octanoyl-ACP + NAD+ | cytosol | - | 879089.6.peg.971 | -
5-methyl-trans-hex-2-enoyl-ACPNAD+ oxidoreductase (A-specific) | H+ + 5-methyl-trans-hex-2-enoyl-ACP + NADH → 5-methyl-hexanoyl-ACP + NAD+ | cytosol | - | 879089.6.peg.971 | -
4-methyl-3-oxo-hexanoyl-ACPmalonyl-[acyl-carrier-protein] C-acyltransferase (decarboxylating) | H+ + 2-methylbutanoyl-ACP,2-methylbutyryl-ACP + Malonyl-[acyl-carrier protein] → acyl carrier protein + CO2 + 4-methyl-3-oxo-hexanoyl-ACP | cytosol | - | 879089.6.peg.2299 and 879089.6.peg.2298 | -
4-methyl-3-oxo-hexanoyl-ACPNADP+ oxidoreductase | H+ + NADPH + 4-methyl-3-oxo-hexanoyl-ACP ⇌ NADP+ + 4-methyl-3-hydroxy-hexanoyl-ACP | cytosol | - | 879089.6.peg.1889 or 879089.6.peg.1445 or 879089.6.peg.357 | -
4-methyl-3-hydroxy-hexanoyl-ACP hydro-lyase | 4-methyl-3-hydroxy-hexanoyl-ACP → H2O + 4-methyl-trans-hex-2-enoyl-ACP | cytosol | - | 879089.6.peg.2561 | -
4mthex2eACP[c][e]:nad[c]P+ oxidoreductase (A-specific) | H+ + NADPH + 4-methyl-trans-hex-2-enoyl-ACP → NADP+ + 4-methyl-hexanoyl-ACP | cytosol | - | 879089.6.peg.1771 | -
4-methyl-hexanoyl-ACPmalonyl-[acyl-carrier-protein] C-acyltransferase (decarboxylating) | H+ + Malonyl-[acyl-carrier protein] + 4-methyl-hexanoyl-ACP → acyl carrier protein + CO2 + 6-methyl-3-oxo-octanoyl-ACP | cytosol | - | 879089.6.peg.2299 and 879089.6.peg.2298 | -
6-methyl-3-oxo-octanoyl-ACPNADP+ oxidoreductase | H+ + NADPH + 6-methyl-3-oxo-octanoyl-ACP ⇌ NADP+ + 6-methyl-3-hydroxy-octanoyl-ACP | cytosol | - | 879089.6.peg.1889 or 879089.6.peg.1445 or 879089.6.peg.357 | -
6-methyl-3-hydroxy-octanoyl-ACP hydro-lyase | 6-methyl-3-hydroxy-octanoyl-ACP → H2O + 6-methyl-trans-oct-2-enoyl-ACP | cytosol | - | 879089.6.peg.2561 | -
6mtoct2eACP[c][e]:nad[c]P+ oxidoreductase (A-specific) | H+ + NADPH + 6-methyl-trans-oct-2-enoyl-ACP → NADP+ + 6-methyl-octanoyl-ACP | cytosol | - | 879089.6.peg.1771 | -
6-methyl-octanoyl-ACPmalonyl-[acyl-carrier-protein] C-acyltransferase (decarboxylating) | H+ + Malonyl-[acyl-carrier protein] + 6-methyl-octanoyl-ACP → acyl carrier protein + CO2 + 8-methyl-3-oxo-decanoyl-ACP | cytosol | - | 879089.6.peg.2299 and 879089.6.peg.2298 | -
8-methyl-3-oxo-decanoyl-ACPNADP+ oxidoreductase | H+ + NADPH + 8-methyl-3-oxo-decanoyl-ACP ⇌ NADP+ + 8-methyl-3-hydroxy-decanoyl-ACP | cytosol | - | 879089.6.peg.1889 or 879089.6.peg.1445 or 879089.6.peg.357 | -
8-methyl-3-hydroxy-decanoyl-ACP hydro-lyase | 8-methyl-3-hydroxy-decanoyl-ACP → H2O + 8-methyl-trans-dec-2-enoyl-ACP | cytosol | - | 879089.6.peg.2561 | -
8mtdec2eACP[c][e]:nad[c]P+ oxidoreductase (A-specific) | H+ + NADPH + 8-methyl-trans-dec-2-enoyl-ACP → NADP+ + 8-methyl-decanoyl-ACP | cytosol | - | 879089.6.peg.1771 | -
8-methyl-decanoyl-ACPmalonyl-[acyl-carrier-protein] C-acyltransferase (decarboxylating) | H+ + Malonyl-[acyl-carrier protein] + 8-methyl-decanoyl-ACP → acyl carrier protein + CO2 + 10-methyl-3-oxo-dodecanoyl-ACP | cytosol | - | 879089.6.peg.2299 and 879089.6.peg.2298 | -
10-methyl-3-oxo-dodecanoyl-ACPNADP+ oxidoreductase | H+ + NADPH + 10-methyl-3-oxo-dodecanoyl-ACP ⇌ NADP+ + 10-methyl-3-hydroxy-dodecanoyl-ACP | cytosol | - | 879089.6.peg.1889 or 879089.6.peg.1445 or 879089.6.peg.357 | -
10-methyl-3-hydroxy-dodecanoyl-ACP hydro-lyase | 10-methyl-3-hydroxy-dodecanoyl-ACP → H2O + 10-methyl-trans-dodec-2-enoyl-ACP | cytosol | - | 879089.6.peg.2561 | -
10mtddec2eACP[c][e]:nad[c]P+ oxidoreductase (A-specific) | H+ + NADPH + 10-methyl-trans-dodec-2-enoyl-ACP → NADP+ + 10-methyl-dodecanoyl-ACP | cytosol | - | 879089.6.peg.1771 | -
10-methyl-dodecanoyl-ACPmalonyl-[acyl-carrier-protein] C-acyltransferase (decarboxylating) | H+ + Malonyl-[acyl-carrier protein] + 10-methyl-dodecanoyl-ACP → acyl carrier protein + CO2 + 12-methyl-3-oxo-tetra-decanoyl-ACP | cytosol | - | 879089.6.peg.2299 and 879089.6.peg.2298 | -
12-methyl-3-oxo-tetra-decanoyl-ACPNADP+ oxidoreductase | H+ + NADPH + 12-methyl-3-oxo-tetra-decanoyl-ACP ⇌ NADP+ + 12-methyl-3-hydroxy-tetra-decanoyl-ACP | cytosol | - | 879089.6.peg.1889 or 879089.6.peg.1445 or 879089.6.peg.357 | -
12-methyl-3-hydroxy-tetra-decanoyl-ACP hydro-lyase | 12-methyl-3-hydroxy-tetra-decanoyl-ACP → H2O + 12-methyl-trans-tetra-dec-2-enoyl-ACP | cytosol | - | 879089.6.peg.2561 | -
12mtmrs2eACP[c][e]:nad[c]P+ oxidoreductase (A-specific) | H+ + NADPH + 12-methyl-trans-tetra-dec-2-enoyl-ACP → NADP+ + 12-methyl-tetra-decanoyl-ACP | cytosol | - | 879089.6.peg.1771 | -
12-methyl-tetra-decanoyl-ACPmalonyl-[acyl-carrier-protein] C-acyltransferase (decarboxylating) | H+ + Malonyl-[acyl-carrier protein] + 12-methyl-tetra-decanoyl-ACP → acyl carrier protein + CO2 + 14-methyl-3-oxo-hexa-decanoyl-ACP | cytosol | - | 879089.6.peg.2299 and 879089.6.peg.2298 | -
14-methyl-3-oxo-hexa-decanoyl-ACPNADP+ oxidoreductase | H+ + NADPH + 14-methyl-3-oxo-hexa-decanoyl-ACP ⇌ NADP+ + 14-methyl-3-hydroxy-hexa-decanoyl-ACP | cytosol | - | 879089.6.peg.1889 or 879089.6.peg.1445 or 879089.6.peg.357 | -
14-methyl-3-hydroxy-hexa-decanoyl-ACP hydro-lyase | 14-methyl-3-hydroxy-hexa-decanoyl-ACP → H2O + 14-methyl-trans-hexa-dec-2-enoyl-ACP | cytosol | - | 879089.6.peg.2561 | -
14mtpalm2eACP[c][e]:nad[c]P+ oxidoreductase (A-specific) | H+ + NADPH + 14-methyl-trans-hexa-dec-2-enoyl-ACP → NADP+ + 14-methyl-hexa-decanoyl-ACP | cytosol | - | 879089.6.peg.1771 | -
14-methyl-trans-hexa-dec-2-enoyl-ACPNAD+ oxidoreductase (A-specific) | H+ + 14-methyl-trans-hexa-dec-2-enoyl-ACP + NADH → NAD+ + 14-methyl-hexa-decanoyl-ACP | cytosol | - | 879089.6.peg.971 | -
12-methyl-trans-tetra-dec-2-enoyl-ACPNAD+ oxidoreductase (A-specific) | H+ + 12-methyl-trans-tetra-dec-2-enoyl-ACP + NADH → 12-methyl-tetra-decanoyl-ACP + NAD+ | cytosol | - | 879089.6.peg.971 | -
10-methyl-trans-dodec-2-enoyl-ACPNAD+ oxidoreductase (A-specific) | H+ + 10-methyl-trans-dodec-2-enoyl-ACP + NADH → 10-methyl-dodecanoyl-ACP + NAD+ | cytosol | - | 879089.6.peg.971 | -
8-methyl-trans-dec-2-enoyl-ACPNAD+ oxidoreductase (A-specific) | H+ + 8-methyl-trans-dec-2-enoyl-ACP + NADH → 8-methyl-decanoyl-ACP + NAD+ | cytosol | - | 879089.6.peg.971 | -
6-methyl-trans-oct-2-enoyl-ACPNAD+ oxidoreductase (A-specific) | H+ + 6-methyl-trans-oct-2-enoyl-ACP + NADH → 6-methyl-octanoyl-ACP + NAD+ | cytosol | - | 879089.6.peg.971 | -
4-methyl-trans-hex-2-enoyl-ACPNAD+ oxidoreductase (A-specific) | H+ + 4-methyl-trans-hex-2-enoyl-ACP + NADH → 4-methyl-hexanoyl-ACP + NAD+ | cytosol | - | 879089.6.peg.971 | -
beta-ketoacyl-ACP synthase | H+ + Malonyl-[acyl-carrier protein] + Acetyl-ACP → acyl carrier protein + CO2 + Acetoacetyl-ACP | cytosol | 2.3.1.-, 2.3.1.179, 2.3.1.180 | 879089.6.peg.2299 and 879089.6.peg.2298 | -
3-oxoacyl-[acyl-carrier-protein] reductase (n-C4:0) | H+ + NADPH + Acetoacetyl-ACP ⇌ NADP+ + (3R)-3-Hydroxyacyl-[acyl-carrier protein] | cytosol | 1.1.1.100 | 879089.6.peg.1889 or 879089.6.peg.1445 or 879089.6.peg.357 | -
3-hydroxyacyl-[acyl-carrier-protein] dehydratase (n-C4:0) | (3R)-3-Hydroxyacyl-[acyl-carrier protein] → H2O + But-2-enoyl-[acyl-carrier protein] | cytosol | 4.2.1.58 | 879089.6.peg.2561 | -
enoyl-[acyl-carrier-protein] reductase (NADH) (n-C4:0) | H+ + But-2-enoyl-[acyl-carrier protein] + NADH → Butyryl-ACP (n-C4:0ACP) + NAD+ | cytosol | 2.3.1.- | 879089.6.peg.971 | -
3-oxoacyl-[acyl-carrier-protein] synthase (n-C6:0) | H+ + Malonyl-[acyl-carrier protein] + Butyryl-ACP (n-C4:0ACP) → acyl carrier protein + CO2 + 3-Oxohexanoyl-[acyl-carrier protein] | cytosol | 2.3.1.86 | 879089.6.peg.2299 and 879089.6.peg.2298 | -
3-oxoacyl-[acyl-carrier-protein] reductase (n-C6:0) | H+ + NADPH + 3-Oxohexanoyl-[acyl-carrier protein] ⇌ NADP+ + (R)-3-Hydroxyhexanoyl-[acyl-carrier protein] | cytosol | 1.1.1.100, 2.3.1.-, 2.3.1.85 | 879089.6.peg.1889 or 879089.6.peg.1445 or 879089.6.peg.357 | -
3-hydroxyacyl-[acyl-carrier-protein] dehydratase (n-C6:0) | (R)-3-Hydroxyhexanoyl-[acyl-carrier protein] → H2O + trans-Hex-2-enoyl-[acyl-carrier protein] | cytosol | 2.3.1.-, 2.3.1.85, 2.3.1.86 | 879089.6.peg.2561 | -
enoyl-[acyl-carrier-protein] reductase (NADH) (n-C6:0) | H+ + trans-Hex-2-enoyl-[acyl-carrier protein] + NADH → Hexanoyl-ACP (n-C6:0ACP) + NAD+ | cytosol | 2.3.1.- | 879089.6.peg.971 | -
3-oxoacyl-[acyl-carrier-protein] synthase (n-C8:0) | H+ + Malonyl-[acyl-carrier protein] + Hexanoyl-ACP (n-C6:0ACP) → acyl carrier protein + CO2 + 3-Oxooctanoyl-[acyl-carrier protein] | cytosol | 2.3.1.86 | 879089.6.peg.2299 and 879089.6.peg.2298 | -
3-oxoacyl-[acyl-carrier-protein] reductase (n-C8:0) | H+ + NADPH + 3-Oxooctanoyl-[acyl-carrier protein] ⇌ NADP+ + (R)-3-Hydroxyoctanoyl-[acyl-carrier protein] | cytosol | 1.1.1.100, 2.3.1.-, 2.3.1.85 | 879089.6.peg.1889 or 879089.6.peg.1445 or 879089.6.peg.357 | -
3-hydroxyacyl-[acyl-carrier-protein] dehydratase (n-C8:0) | (R)-3-Hydroxyoctanoyl-[acyl-carrier protein] → H2O + trans-Oct-2-enoyl-[acyl-carrier protein] | cytosol | 2.3.1.-, 2.3.1.85, 2.3.1.86 | 879089.6.peg.2561 | -
enoyl-[acyl-carrier-protein] reductase (NADH) (n-C8:0) | H+ + trans-Oct-2-enoyl-[acyl-carrier protein] + NADH → Octanoyl-ACP (n-C8:0ACP) + NAD+ | cytosol | 2.3.1.- | 879089.6.peg.971 | -
3-oxoacyl-[acyl-carrier-protein] synthase (n-C10:0) | H+ + Malonyl-[acyl-carrier protein] + Octanoyl-ACP (n-C8:0ACP) → acyl carrier protein + CO2 + 3-Oxodecanoyl-[acyl-carrier protein] | cytosol | 2.3.1.86 | 879089.6.peg.2299 and 879089.6.peg.2298 | -
3-oxoacyl-[acyl-carrier-protein] reductase (n-C10:0) | H+ + NADPH + 3-Oxodecanoyl-[acyl-carrier protein] ⇌ NADP+ + (R)-3-Hydroxydecanoyl-[acyl-carrier protein] | cytosol | 1.1.1.100, 2.3.1.-, 2.3.1.85 | 879089.6.peg.1889 or 879089.6.peg.1445 or 879089.6.peg.357 | -
3-hydroxyacyl-[acyl-carrier-protein] dehydratase (n-C10:0) | (R)-3-Hydroxydecanoyl-[acyl-carrier protein] → H2O + trans-Dec-2-enoyl-[acyl-carrier protein] | cytosol | 2.3.1.-, 2.3.1.85, 2.3.1.86 | 879089.6.peg.2561 | -
enoyl-[acyl-carrier-protein] reductase (NADH) (n-C10:0) | H+ + trans-Dec-2-enoyl-[acyl-carrier protein] + NADH → Decanoyl-ACP (n-C10:0ACP) + NAD+ | cytosol | 2.3.1.- | 879089.6.peg.971 | -
3-oxoacyl-[acyl-carrier-protein] synthase (n-C12:0) | H+ + Malonyl-[acyl-carrier protein] + Decanoyl-ACP (n-C10:0ACP) → acyl carrier protein + CO2 + 3-Oxododecanoyl-[acyl-carrier protein] | cytosol | 2.3.1.86 | 879089.6.peg.2299 and 879089.6.peg.2298 | -
3-oxoacyl-[acyl-carrier-protein] reductase (n-C12:0) | H+ + NADPH + 3-Oxododecanoyl-[acyl-carrier protein] ⇌ NADP+ + (R)-3-Hydroxydodecanoyl-[acyl-carrier protein] | cytosol | 1.1.1.100, 2.3.1.-, 2.3.1.85 | 879089.6.peg.1889 or 879089.6.peg.1445 or 879089.6.peg.357 | -
3-hydroxyacyl-[acyl-carrier-protein] dehydratase (n-C12:0) | (R)-3-Hydroxydodecanoyl-[acyl-carrier protein] → H2O + trans-Dodec-2-enoyl-[acyl-carrier protein] | cytosol | 2.3.1.-, 2.3.1.85, 2.3.1.86 | 879089.6.peg.2561 | -
enoyl-[acyl-carrier-protein] reductase (NADH) (n-C12:0) | H+ + trans-Dodec-2-enoyl-[acyl-carrier protein] + NADH → Dodecanoyl-ACP (n-C12:0ACP) + NAD+ | cytosol | 2.3.1.- | 879089.6.peg.971 | -
enoyl-[acyl-carrier-protein] reductase (NADPH) (n-C12:0) | H+ + NADPH + trans-Dodec-2-enoyl-[acyl-carrier protein] → NADP+ + Dodecanoyl-ACP (n-C12:0ACP) | cytosol | 2.3.1.86 | 879089.6.peg.1771 | -
enoyl-[acyl-carrier-protein] reductase (NADPH) (n-C10:0) | H+ + NADPH + trans-Dec-2-enoyl-[acyl-carrier protein] → NADP+ + Decanoyl-ACP (n-C10:0ACP) | cytosol | 2.3.1.86 | 879089.6.peg.1771 | -
enoyl-[acyl-carrier-protein] reductase (NADPH) (n-C8:0) | H+ + NADPH + trans-Oct-2-enoyl-[acyl-carrier protein] → NADP+ + Octanoyl-ACP (n-C8:0ACP) | cytosol | 2.3.1.86 | 879089.6.peg.1771 | -
enoyl-[acyl-carrier-protein] reductase (NADPH) (n-C6:0) | H+ + NADPH + trans-Hex-2-enoyl-[acyl-carrier protein] → NADP+ + Hexanoyl-ACP (n-C6:0ACP) | cytosol | 2.3.1.86 | 879089.6.peg.1771 | -
enoyl-[acyl-carrier-protein] reductase (NADPH) (n-C4:0) | H+ + NADPH + But-2-enoyl-[acyl-carrier protein] → NADP+ + Butyryl-ACP (n-C4:0ACP) | cytosol | 2.3.1.86 | 879089.6.peg.1771 | -

Genes: 879089.6.peg.2561, 879089.6.peg.1889, 879089.6.peg.1445, 879089.6.peg.357, 879089.6.peg.2299, 879089.6.peg.2298, 879089.6.peg.971, 879089.6.peg.1771